Sulfur metabolism in Streptomyces leeuwenhoekii
Subsystem of 1437453.6 (emmamglass/ProbioticsAndWomensHealth), a genome-scale metabolic model of Streptomyces leeuwenhoekii. It holds 7 reactions and 24 genes.
The model file names no subsystems; reactions are grouped by the subsystem or pathway that their identifiers have in BiGG, VMH, KEGG or MetaCyc, so a group may be only a fragment of its pathway.
Identifiers like ksk:KSE_30950 are KEGG genes, often of other species, which seem to stand in for this genome's matching genes.

1. thiosulfate:6-decylubiquinone oxidoreductase, EC 1.8.5.2
   Decylubiquinone + 2 H2S2O3 <-> Decylubiquinol + Tetrathionate  (cytosol)
   Genes: ksk:KSE_30950 or pvs:A1sIA79_01570 or sle:sle_28870 or snr:SNOUR_17400

2. alkanesulfonate, reduced-FMN:oxygen oxidoreductase, EC 1.14.14.5
   Alkanesulfonate + FMNH2 + O2 <-> FMN + RCHO + H2O + Sulfite  (cytosol)
   Genes: sle:sle_07750 or sle:sle_01180 or cig:E7741_14315 or sle:sle_07720 or cwo:Cwoe_2678 or sle:sle_61090 or pam:PANA_1376 or sle:sle_06390 or sle:sle_31290 or psim:KR76_21720 or sle:sle_08450 or svl:Strvi_2797

3. Phosphoadenylyl-Sulfate Reductase (Thioredoxin), EC 1.8.4.8
   3-phosphoadenylylsulfate + trdrd <-> Adenosine 3-5-bisphosphate + H+ + Sulfite + trdox  (cytosol)
   Genes: chm:B842_11760 or sle:sle_15750

4. thiosulfate:cyanide sulfurtranserase, EC 2.8.1.1
   HCN + H2S2O3 <-> Thiocyanate + H+ + Sulfite  (cytosol)
   Genes: bri:FDF13_08965 or sle:sle_38210 or sle:sle_18320

5. Sulfite:ferricytochrome-c oxidoreductase, EC 1.8.2.1
   H2O + Sulfite + 2 Cytochrome c3+ <-> Sulfate + 3 H+ + 2 Cytochrome c2+  (cytosol)
   Genes: pue:FV140_19685 or muz:H4N58_11415

6. Sulfite Reductase (Ferredoxin), EC 1.8.7.1
   6 H+ + Sulfite + 6 Reducedferredoxin <-> 3 H2O + H2S + 6 Oxidizedferredoxin  (cytosol)
   Genes: sle:sle_15730

7. L-Homocysteine Hydrogen-Sulfide-Lyase (Deaminating; 2-Oxobutanoate-Forming), EC 4.4.1.2
   H2O + Homocysteine -> NH3 + H+ + 2-Oxobutyrate + H2S  (cytosol)